octane oxidation in an organism or community that the file does not name
Subsystem of B_producta (DriesClose/Validation-PaRMMoSaHN), a genome-scale metabolic model of an organism or community that the file does not name. It holds 57 reactions and 5 genes.

1. 2,5-dioxopentanoate:NADP+ 5-oxidoreductase (rxn00196_c0), EC 1.2.1.3, 1.1.1.70
   H2O + NADP + 2,5-Dioxopentanoate <=> 2 H+ + 2-Oxoglutarate + NADPH  (cytosol)
   Genes: OCPOBL_10960 or OCPOBL_13455

2. Acetaldehyde:NAD+ oxidoreductase (rxn00506_c0), EC 1.2.1.3, 1.1.1.70
   H2O + NAD + Acetaldehyde => 2 H+ + NADH + Acetate  (cytosol)
   Genes: OCPOBL_10960 or OCPOBL_13455

3. 3-aminopropanal:NAD+ oxidoreductase (rxn00653_c0), EC 1.2.1.3, 1.1.1.70
   2 H+ + NADH + beta-Alanine <=> H2O + NAD + 3-Aminopropanal  (cytosol)
   Genes: OCPOBL_10960 or OCPOBL_13455

4. Butanoate:CoA ligase (AMP-forming) (rxn00873_c0), EC 6.2.1.2, 6.2.1.3
   ATP + CoA + Butyrate => PPi + H+ + AMP + Butyryl-CoA  (cytosol)
   Genes: OCPOBL_06055 or OCPOBL_27065

5. Palmitate:CoA ligase (AMP-forming) (rxn00947_c0), EC 6.2.1.2, 6.2.1.3
   ATP + CoA + Palmitate => PPi + H+ + AMP + Palmitoyl-CoA  (cytosol)
   Genes: OCPOBL_06055 or OCPOBL_27065

6. D-Glyceraldehyde:NAD+ oxidoreductase (rxn01286_c0), EC 1.2.1.3, 1.1.1.70
   H2O + NAD + D-Glyceraldehyde => 2 H+ + NADH + Glycerate  (cytosol)
   Genes: OCPOBL_10960 or OCPOBL_13455

7. 4-Aminobutyraldehyde:NAD+ oxidoreductase (rxn01459_c0), EC 1.2.1.3, 1.1.1.70
   H2O + NADP + 4-Aminobutanal => 2 H+ + NADPH + GABA  (cytosol)
   Genes: OCPOBL_10960 or OCPOBL_13455

8. 4-aminobutanal:NAD+ 1-oxidoreductase (rxn01851_c0), EC 1.2.1.3, 1.1.1.70
   H2O + NAD + 4-Aminobutanal => 2 H+ + NADH + GABA  (cytosol)
   Genes: OCPOBL_10960 or OCPOBL_13455

9. Indole-3-acetaldehyde:NAD+ oxidoreductase (rxn01937_c0), EC 1.2.1.3, 1.1.1.70
   H2O + NAD + Indoleacetaldehyde <=> 2 H+ + NADH + Indoleacetate  (cytosol)
   Genes: OCPOBL_10960 or OCPOBL_13455

10. 2-Propyn-1-al:NAD+ oxidoreductase (rxn02106_c0), EC 1.2.1.3, 1.1.1.70
   H2O + NAD + 2-Propyn-1-al <=> 2 H+ + NADH + Propynoate  (cytosol)
   Genes: OCPOBL_10960 or OCPOBL_13455

11. D-Glucuronolactone:NAD+ oxidoreductase (rxn02122_c0), EC 1.2.1.3, 1.1.1.70
   2 H2O + NAD + Glucurone => 3 H+ + NADH + D-Glucarate  (cytosol)
   Genes: OCPOBL_10960 or OCPOBL_13455

12. 4-Trimethylammoniobutanal:NAD+ 1-oxidoreductase (rxn02350_c0), EC 1.2.1.3, 1.1.1.70
   H2O + NAD + 4-Trimethylammoniobutanal <=> 2 H+ + NADH + gamma-butyrobetaine  (cytosol)
   Genes: OCPOBL_10960 or OCPOBL_13455

13. 3,4-Dihydroxyphenylacetaldehyde:NAD+ oxidoreductase (rxn02364_c0), EC 1.2.1.3, 1.1.1.70
   H2O + NAD + Protocatechuatealdehyde <=> 2 H+ + NADH + Homoprotocatechuate  (cytosol)
   Genes: OCPOBL_10960 or OCPOBL_13455

14. (S)-Methylmalonate semialdehyde:NAD+ oxidoreductase (rxn02729_c0), EC 1.2.1.3, 1.1.1.70
   H2O + NAD + 3-Oxo-2-methylpropanoate <=> 2 H+ + NADH + Methylmalonate  (cytosol)
   Genes: OCPOBL_10960 or OCPOBL_13455

15. Imidazole acetaldehyde:NAD+ oxidoreductase (rxn02853_c0), EC 1.2.1.3, 1.1.1.70
   H2O + NAD + Imidazole acetaldehyde <=> 2 H+ + NADH + 4-Imidazoleacetate  (cytosol)
   Genes: OCPOBL_10960 or OCPOBL_13455

16. 3alpha,7alpha-Dihydroxy-5beta-cholestan-26-al:NAD+ oxidoreductase (rxn03106_c0), EC 1.2.1.3, 1.1.1.70
   H2O + NAD + 3alpha,7alpha-Dihydroxy-5beta-cholestan-26-al <=> 2 H+ + NADH + 3alpha,7alpha-Dihydroxy-5beta-cholestanate  (cytosol)
   Genes: OCPOBL_10960 or OCPOBL_13455

17. 3,4-Dihydroxymandelaldehyde:NAD+ oxidoreductase (rxn03335_c0), EC 1.2.1.3, 1.1.1.70
   H2O + NAD + 3,4-Dihydroxymandelaldehyde <=> 2 H+ + NADH + Dihydroxymandelic acid  (cytosol)
   Genes: OCPOBL_10960 or OCPOBL_13455

18. 3-Methoxy-4-hydroxyphenylglycolaldehyde:NAD+ oxidoreductase (rxn03343_c0), EC 1.2.1.3, 1.1.1.70
   H2O + NAD + 3-Methoxy-4-hydroxyphenylglycolaldehyde <=> 2 H+ + NADH + Vanillylmandelic acid  (cytosol)
   Genes: OCPOBL_10960 or OCPOBL_13455

19. 5-Hydroxyindoleacetaldehyde:NAD+ oxidoreductase (rxn03354_c0), EC 1.2.1.3, 1.1.1.70
   H2O + NAD + 5-Hydroxyindoleacetaldehyde <=> 2 H+ + NADH + 5-Hydroxyindoleacetate  (cytosol)
   Genes: OCPOBL_10960 or OCPOBL_13455

20. N4-Acetylaminobutanal:NAD+ oxidoreductase (rxn03423_c0), EC 1.2.1.3, 1.1.1.70
   H2O + NAD + N4-Acetylaminobutanal <=> 2 H+ + NADH + 4-Acetamidobutanoate  (cytosol)
   Genes: OCPOBL_10960 or OCPOBL_13455

21. Chloroacetaldehyde:NAD+ oxidoreductase (rxn03598_c0), EC 1.2.1.3, 1.1.1.70
   H2O + NAD + 2-Chloroethanal <=> 2 H+ + NADH + Chloroacetic acid  (cytosol)
   Genes: OCPOBL_10960 or OCPOBL_13455

22. Aldehyde:NAD+ oxidoreductase (rxn04234_c0), EC 1.2.1.3, 1.1.1.70
   H2O + NAD + Perillaldehyde <=> 2 H+ + NADH + Perillic acid  (cytosol)
   Genes: OCPOBL_10960 or OCPOBL_13455

23. FACOAL140(ISO) (rxn05247_c0), EC 6.2.1.2, 6.2.1.3
   ATP + CoA + fa1 => PPi + AMP + fa1coa  (cytosol)
   Genes: OCPOBL_06055 or OCPOBL_27065

24. FACOAL150(anteiso) (rxn05248_c0), EC 6.2.1.2, 6.2.1.3
   ATP + CoA + fa4 => PPi + AMP + fa4coa  (cytosol)
   Genes: OCPOBL_06055 or OCPOBL_27065

25. FACOAL150(ISO) (rxn05249_c0), EC 6.2.1.2, 6.2.1.3
   ATP + CoA + fa3 => PPi + AMP + fa3coa  (cytosol)
   Genes: OCPOBL_06055 or OCPOBL_27065

26. FACOAL160(ISO) (rxn05250_c0), EC 6.2.1.2, 6.2.1.3
   ATP + CoA + fa6 => PPi + AMP + fa6coa  (cytosol)
   Genes: OCPOBL_06055 or OCPOBL_27065

27. FACOAL170(anteiso) (rxn05251_c0), EC 6.2.1.2, 6.2.1.3
   ATP + CoA + fa12 => PPi + AMP + fa12coa  (cytosol)
   Genes: OCPOBL_06055 or OCPOBL_27065

28. FACOAL170(ISO) (rxn05252_c0), EC 6.2.1.2, 6.2.1.3
   ATP + CoA + fa11 => PPi + AMP + fa11coa  (cytosol)
   Genes: OCPOBL_06055 or OCPOBL_27065

29. acyl-coenzyme A ligase (rxn05736_c0), EC 6.2.1.2, 6.2.1.3
   ATP + CoA + Myristic acid => PPi + H+ + AMP + Myristoyl-CoA  (cytosol)
   Genes: OCPOBL_06055 or OCPOBL_27065

30. Rubredoxin:NAD+ oxidoreductase (rxn06071_c0), EC 1.18.1.3
   H+ + NAD + 2 Reduced rubredoxin <=> NADH + 2 Oxidized rubredoxin  (cytosol)
   Genes: OCPOBL_24070

31. fatty-acid-CoA ligase (decanoate transport via vectoral Co-A coupling) (rxn08448_c0), EC 6.2.1.2, 6.2.1.3
   ATP [cytosol] + CoA [cytosol] + H+ [extracellular space] + Decanoate [extracellular space] => PPi [cytosol] + 2 H+ [cytosol] + AMP [cytosol] + Decanoyl-CoA [cytosol]
   Genes: OCPOBL_06055 or OCPOBL_27065

32. fatty-acid-CoA ligase (dodecanoate transport via vectoral Co-A coupling) (rxn08449_c0), EC 6.2.1.2, 6.2.1.3
   ATP [cytosol] + CoA [cytosol] + H+ [extracellular space] + ddca [extracellular space] => PPi [cytosol] + 2 H+ [cytosol] + AMP [cytosol] + Lauroyl-CoA [cytosol]
   Genes: OCPOBL_06055 or OCPOBL_27065

33. fatty-acid-CoA ligase (tetradecanoate transport via vectoral Co-A coupling) (rxn08450_c0), EC 6.2.1.2, 6.2.1.3
   ATP [cytosol] + CoA [cytosol] + H+ [extracellular space] + Myristic acid [extracellular space] => PPi [cytosol] + 2 H+ [cytosol] + AMP [cytosol] + Myristoyl-CoA [cytosol]
   Genes: OCPOBL_06055 or OCPOBL_27065

34. fatty-acid-CoA ligase (tetradecenoate transport via vectoral Co-A coupling) (rxn08451_c0), EC 6.2.1.2, 6.2.1.3
   ATP [cytosol] + CoA [cytosol] + H+ [extracellular space] + tetradecenoate [extracellular space] => PPi [cytosol] + H+ [cytosol] + AMP [cytosol] + Tetradecenoyl-CoA [cytosol]
   Genes: OCPOBL_06055 or OCPOBL_27065

35. fatty-acid-CoA ligase (hexadecanoate transport via vectoral Co-A coupling) (rxn08452_c0), EC 6.2.1.2, 6.2.1.3
   ATP [cytosol] + CoA [cytosol] + H+ [extracellular space] + Palmitate [extracellular space] => PPi [cytosol] + 2 H+ [cytosol] + AMP [cytosol] + Palmitoyl-CoA [cytosol]
   Genes: OCPOBL_06055 or OCPOBL_27065

36. fatty-acid-CoA ligase (hexadecenoate transport via vectoral Co-A coupling) (rxn08453_c0), EC 6.2.1.2, 6.2.1.3
   ATP [cytosol] + CoA [cytosol] + H+ [extracellular space] + hexadecenoate [extracellular space] => PPi [cytosol] + H+ [cytosol] + AMP [cytosol] + Hexadecenoyl-CoA [cytosol]
   Genes: OCPOBL_06055 or OCPOBL_27065

37. fatty-acid-CoA ligase (octadecanoate transport via vectoral Co-A coupling) (rxn08454_c0), EC 6.2.1.2, 6.2.1.3
   ATP [cytosol] + CoA [cytosol] + H+ [extracellular space] + ocdca [extracellular space] => PPi [cytosol] + 2 H+ [cytosol] + AMP [cytosol] + strcoa [cytosol]
   Genes: OCPOBL_06055 or OCPOBL_27065

38. fatty-acid-CoA ligase (octadecenoate transport via vectoral Co-A coupling) (rxn08455_c0), EC 6.2.1.2, 6.2.1.3
   ATP [cytosol] + CoA [cytosol] + H+ [extracellular space] + octadecenoate [extracellular space] => PPi [cytosol] + H+ [cytosol] + AMP [cytosol] + Octadecenoyl-CoA [cytosol]
   Genes: OCPOBL_06055 or OCPOBL_27065

39. fatty-acid-CoA ligase (hexanoate transport via vectoral Co-A coupling) (rxn08456_c0), EC 6.2.1.2, 6.2.1.3
   ATP [cytosol] + CoA [cytosol] + H+ [extracellular space] + Hexanoate [extracellular space] => PPi [cytosol] + 2 H+ [cytosol] + AMP [cytosol] + Hexanoyl-CoA [cytosol]
   Genes: OCPOBL_06055 or OCPOBL_27065

40. fatty-acid-CoA ligase (octanoate transport via vectoral Co-A coupling) (rxn08457_c0), EC 6.2.1.2, 6.2.1.3
   ATP [cytosol] + CoA [cytosol] + H+ [extracellular space] + octanoate [extracellular space] => PPi [cytosol] + 2 H+ [cytosol] + AMP [cytosol] + Octanoyl-CoA [cytosol]
   Genes: OCPOBL_06055 or OCPOBL_27065

41. fatty-acid--CoA ligase (octadecynoate) (rxn09447_c0), EC 6.2.1.2, 6.2.1.3
   ATP + CoA + octadecynoate => PPi + AMP + Octadecynoyl-CoA  (cytosol)
   Genes: OCPOBL_06055 or OCPOBL_27065

42. acyl-coenzyme A ligase (rxn09449_c0), EC 6.2.1.2, 6.2.1.3
   ATP + CoA + ocdca => PPi + H+ + AMP + strcoa  (cytosol)
   Genes: OCPOBL_06055 or OCPOBL_27065

43. acyl-coenzyme A ligase (rxn09452_c0), EC 6.2.1.2, 6.2.1.3
   ATP + CoA + ddca => PPi + H+ + AMP + Lauroyl-CoA  (cytosol)
   Genes: OCPOBL_06055 or OCPOBL_27065

44. fatty-acid--CoA ligase (decanoate), peroxisomal (rxn09453_c0), EC 6.2.1.2, 6.2.1.3
   ATP + CoA + Decanoate => PPi + H+ + AMP + Decanoyl-CoA  (cytosol)
   Genes: OCPOBL_06055 or OCPOBL_27065

45. 1-octanal dehydrogenase (NAD+) (rxn09975_c0), EC 1.2.1.3, 1.1.1.70
   H2O + NAD + octanal <=> 2 H+ + NADH + octanoate  (cytosol)
   Genes: OCPOBL_10960 or OCPOBL_13455

46. octanoyl-CoA ligase (rxn09444_c0), EC 6.2.1.2, 6.2.1.3
   ATP + CoA + octanoate => PPi + H+ + AMP + Octanoyl-CoA  (cytosol)
   Genes: OCPOBL_06055 or OCPOBL_27065

47. fatty aldehyde dehydrogenase (rxn19124_c0), EC 1.2.1.3, 1.1.1.70
   H2O + NAD + 1-Octanal <=> 2 H+ + NADH + octanoate  (cytosol)
   Genes: OCPOBL_10960 or OCPOBL_13455

48. fatty-acid--CoA ligase (Iso-C16:1) (rxn10019_c0), EC 6.2.1.2, 6.2.1.3
   ATP + CoA + Fatty acid (Iso-C16:1) <=> PPi + H+ + AMP + Iso-C16:1 CoA  (cytosol)
   Genes: OCPOBL_06055 or OCPOBL_27065

49. fatty-acid--CoA ligase (anteiso-C17:1) (rxn10020_c0), EC 6.2.1.2, 6.2.1.3
   ATP + CoA + Fatty acid (Anteiso-C17:1) <=> PPi + H+ + AMP + Anteiso-C17:1 CoA  (cytosol)
   Genes: OCPOBL_06055 or OCPOBL_27065

50. fatty-acid--CoA ligase (Iso-C17:1) (rxn10021_c0), EC 6.2.1.2, 6.2.1.3
   ATP + CoA + Fatty acid (Iso-C17:1) <=> PPi + H+ + AMP + Iso-C17:1 CoA  (cytosol)
   Genes: OCPOBL_06055 or OCPOBL_27065

51. fatty-acid--CoA ligase (Iso-C14:0) (rxn10404_c0), EC 6.2.1.2, 6.2.1.3
   ATP + CoA + fa1 => PPi + AMP + Iso-C14:0 CoA  (cytosol)
   Genes: OCPOBL_06055 or OCPOBL_27065

52. fatty-acid--CoA ligase (anteiso-C15:0) (rxn10405_c0), EC 6.2.1.2, 6.2.1.3
   ATP + CoA + fa4 => PPi + AMP + Anteiso-C15:0 CoA  (cytosol)
   Genes: OCPOBL_06055 or OCPOBL_27065

53. fatty-acid--CoA ligase (Iso-C15:0) (rxn10406_c0), EC 6.2.1.2, 6.2.1.3
   ATP + CoA + fa3 => PPi + AMP + Iso-C15:0 CoA  (cytosol)
   Genes: OCPOBL_06055 or OCPOBL_27065

54. fatty-acid--CoA ligase (Iso-C16:0) (rxn10407_c0), EC 6.2.1.2, 6.2.1.3
   ATP + CoA + fa6 => PPi + AMP + Iso-C16:0 CoA  (cytosol)
   Genes: OCPOBL_06055 or OCPOBL_27065

55. fatty-acid--CoA ligase (Iso-C17:0) (rxn10409_c0), EC 6.2.1.2, 6.2.1.3
   ATP + CoA + fa11 => PPi + AMP + Iso-C17:0 CoA  (cytosol)
   Genes: OCPOBL_06055 or OCPOBL_27065

56. acyl coa transferase (c18:1(c9)) (rxn12282_c0), EC 6.2.1.2, 6.2.1.3
   ATP + CoA + Oleate => PPi + H+ + AMP + cis-octadec-9-enoyl-coa  (cytosol)
   Genes: OCPOBL_06055 or OCPOBL_27065

57. 3-Butyn-1-al:NAD+ oxidoreductase (rxn33160_c0), EC 1.2.1.3, 1.1.1.70
   H2O + NAD + 3-Butyn-1-al <=> 2 H+ + NADH + 3-Butynoate  (cytosol)
   Genes: OCPOBL_10960 or OCPOBL_13455